Inositol phosphate metabolism - Escherichia coli O45:K1:H7 S88 (ExPEC)
KEGG pathway ecz00562
Organism: Escherichia coli O45:K1:H7 S88 (ExPEC) (Prokaryotes > Bacteria > Enterobacteria > Escherichia)
The steps and any description are KEGG's general ones. This genome's genes are matched to them by orthology.
Class: Metabolism > Carbohydrate metabolism

[Reactions]
  1D-myo-Inositol 3-phosphate => myo-Inositol. 1D-myo-Inositol 3-phosphate + H2O <=> myo-Inositol + Orthophosphate (R01187, EC 3.1.3.25). Catalysed by myo-inositol-1(or 4)-monophosphatase: suhB (ECS88_2709).
  Inositol 1-phosphate => myo-Inositol. Inositol 1-phosphate + H2O <=> myo-Inositol + Orthophosphate (R01185, EC 3.1.3.25). Catalysed by myo-inositol-1(or 4)-monophosphatase: suhB.
  Glycerone phosphate => D-Glyceraldehyde 3-phosphate. D-Glyceraldehyde 3-phosphate <=> Glycerone phosphate (R01015, EC 5.3.1.1). Catalysed by triosephosphate isomerase (TIM): tpiA (ECS88_4369).
  myo-Inositol 4-phosphate => myo-Inositol. myo-Inositol 4-phosphate + H2O <=> myo-Inositol + Orthophosphate (R01186, EC 3.1.3.25). Catalysed by myo-inositol-1(or 4)-monophosphatase: suhB.
  Phytic acid => Inositol 1,2,3,5,6-pentakisphosphate. Phytic acid + H2O <=> Inositol 1,2,3,5,6-pentakisphosphate + Orthophosphate (R03372, EC 3.1.3.26). Catalysed by 4-phytase / acid phosphatase: appA (ECS88_1002).

[Compounds on the reference map, across all species]
Acetyl-CoA; D-Glucose 6-phosphate; Glycerone phosphate; D-Glyceraldehyde 3-phosphate; myo-Inositol; D-Glucuronate; 3-Oxopropanoate; D-Tagaturonate; 1,2-Diacyl-sn-glycerol; 2,4,6/3,5-Pentahydroxycyclohexanone; Inositol 1-phosphate; 1-Phosphatidyl-D-myo-inositol; Phytic acid; 1D-myo-Inositol 1,4-bisphosphate; 1D-myo-Inositol 1,3,4-trisphosphate; D-myo-Inositol 1,4,5-trisphosphate; 1D-myo-Inositol 1,3,4,5-tetrakisphosphate; 1-Phosphatidyl-1D-myo-inositol 4-phosphate; 1D-myo-Inositol 1,3,4,5,6-pentakisphosphate; myo-Inositol 4-phosphate; D-Bornesitol; L-Bornesitol; 1D-myo-Inositol 3-phosphate; D-myo-Inositol 1,3-bisphosphate; D-myo-Inositol 3,4-bisphosphate; 3D-3,5/4-Trihydroxycyclohexane-1,2-dione; 1D-myo-Inositol 1,3,4,6-tetrakisphosphate; 1D-myo-Inositol 3,4,5,6-tetrakisphosphate; 1-Phosphatidyl-1D-myo-inositol 3-phosphate; D-myo-Inositol 1,2,4,5,6-pentakisphosphate; Inositol 1,2,3,5,6-pentakisphosphate; 1-Phosphatidyl-D-myo-inositol 4,5-bisphosphate; Phosphatidylinositol-3,4,5-trisphosphate; scyllo-Inositol; 2-Deoxy-5-keto-D-gluconic acid; 2-Deoxy-5-keto-D-gluconic acid 6-phosphate; 1-Phosphatidyl-1D-myo-inositol 3,4-bisphosphate; 1D-myo-Inositol 1,4,5,6-tetrakisphosphate; 1-Phosphatidyl-1D-myo-inositol 3,5-bisphosphate; 1-Phosphatidyl-1D-myo-inositol 5-phosphate; 5-Deoxy-D-glucuronate; CDP-1L-myo-inositol; Bis(1L-myo-inositol)-3,1'-phosphate 1-phosphate; 1D-chiro-Inositol; 1-Keto-D-chiro-inositol; 3-Dehydro-scyllo-inosose; 5-Dehydro-L-gluconate

[Related pathways]
  Glycolysis / Gluconeogenesis; Citrate cycle (TCA cycle); Pentose and glucuronate interconversions; Glycerophospholipid metabolism
